One subsystem of allOutput (diCenzo-GC/S_meliloti_pSymA_swapping), a genome-scale metabolic model of an organism or community that the file does not name: 10 reactions and 8 genes.
The model file names no subsystems; reactions are grouped by the subsystem or pathway that their identifiers have in BiGG, VMH, KEGG or MetaCyc, so a group may be only a fragment of its pathway.

1. cellobiose glucohydrolase, EC 3.2.1.21
   H2O + CELB <=> 2 beta-D-Glucose  (cytosol)
   Genes: Annotated_BL225C.CDS.9853

2. gentiobiose glucohydrolase, EC 3.2.1.21
   H2O + Gentiobiose <=> 2 beta-D-Glucose  (cytosol)
   Genes: Annotated_BL225C.CDS.9853

3. salicin glucohydrolase, EC 3.2.1.21
   H2O + Salicin <=> beta-D-Glucose + SALC  (cytosol)
   Genes: Annotated_BL225C.CDS.9853

4. alpha D Glucoside glucohydrolase maltose, EC 3.2.1.20
   H2O + Maltose => 2 D-Glucose  (cytosol)
   Genes: Annotated_BL225C.CDS.9364 or Annotated_BL225C.CDS.7450

5. alpha D Glucoside glucohydrolase sucrose, EC 3.2.1.20
   H2O + Sucrose => D-Glucose + D-Fructose  (cytosol)
   Genes: Annotated_BL225C.CDS.9364 or Annotated_BL225C.CDS.7450

6. UDP-D-glucuronate carboxy-lyase, EC 4.1.1.35
   H+ + UDPglucuronate <=> CO2 + UDP-xylose  (cytosol)
   Genes: Annotated_BL225C.CDS.12933

7. Trehalose-6-phosphate phosphohydrolase, EC 3.1.3.12
   H2O + Trehalose 6-phosphate => H+ + Phosphate + TRHL  (cytosol)
   Genes: unknown gene

8. Maltose alpha-D-glucosylmutase, EC 5.4.99.16
   Maltose <=> TRHL  (cytosol)
   Genes: Annotated_BL225C.CDS.13274

9. ATP:alpha-D-glucose-1-phosphate adenyltransferase, EC 2.7.7.27
   ATP + Glucose-1-phosphate <=> PPi + ADPglucose  (cytosol)
   Genes: Annotated_BL225C.CDS.9807

10. CTP:D-glucose-1-phosphate cytidylyltransferase, EC 2.7.7.33
   Glucose-1-phosphate + CTP <=> PPi + CDP-glucose  (cytosol)
   Genes: Annotated_BL225C.CDS.13688 or Annotated_BL225C.CDS.12741

Genes: Annotated_BL225C.CDS.9853, Annotated_BL225C.CDS.9364, Annotated_BL225C.CDS.7450, Annotated_BL225C.CDS.12933, Annotated_BL225C.CDS.9807, Annotated_BL225C.CDS.13688, Annotated_BL225C.CDS.12741, Annotated_BL225C.CDS.13274

Subsystem: Starch and sucrose metabolism